Steroid hormone biosynthesis in [Clostridium] sp. 28 12 & CAG:356 (metagenomic species pangenome msp_0757)
Subsystem of Gut microbiome atlas model msp_0757, a genome-scale metabolic model of [Clostridium] sp. 28 12 & CAG:356 (metagenomic species pangenome msp_0757). It holds 8 reactions.
The model file names no subsystems; reactions are grouped by the subsystem or pathway that their identifiers have in BiGG, VMH, KEGG or MetaCyc, so a group may be only a fragment of its pathway.

reaction | equation | compartment | EC | gene rule | PMID
Testosterone:NAD+ oxidoreductase | NADH + H+ + Androstenedione -> NAD + Testosterone | cytosol | 1.1.1.51, 1.1.1.63, 1.1.1.239 | - | -
Estrone 3-sulfate sulfohydrolase | H2O + Estrone 3-sulfate -> Sulfate + H+ + Estrone | cytosol | 3.1.6.1 | - | -
Estradiol-17beta:NAD+ 17-oxidoreductase | NADH + H+ + Estrone -> NAD + Estradiol | cytosol | 1.1.1.51, 1.1.1.62 | - | -
Estradiol-17beta:NADP+ 17-oxidoreductase | NADPH + H+ + Estrone -> NADP + Estradiol | cytosol | 1.1.1.51, 1.1.1.62 | - | -
Estriol:NAD+ 17-oxidoreductase | NADH + H+ + 16alpha-Hydroxyestrone -> NAD + Estriol | cytosol | 1.1.1.62 | - | -
Estriol:NADP+ 17-oxidoreductase | NADP + Estriol <-> NADPH + H+ + 16alpha-Hydroxyestrone | cytosol | 1.1.1.62 | - | -
11beta,17beta-dihydroxy-4-androsten-3-one:NAD+ 17-oxidoreductase | NADH + H+ + 4-Androsten-11beta-ol-3,17-dione -> NAD + 11beta-Hydroxytestosterone | cytosol | 1.1.1.62 | - | -
11beta,17beta-dihydroxy-4-androsten-3-one:NADP+ 17-oxidoreductase | NADP + 11beta-Hydroxytestosterone <-> NADPH + H+ + 4-Androsten-11beta-ol-3,17-dione | cytosol | 1.1.1.62 | - | -